One subsystem of C_beijerinckii_13821 (DriesClose/Validation-PaRMMoSaHN), a genome-scale metabolic model of an organism or community that the file does not name: 9 reactions and 7 genes.

reaction | equation | compartment | EC | gene rule | PMID
5,10-methylenetetrahydrofolate:NADP+ oxidoreductase | NADP + 5-10-Methylenetetrahydrofolate <-> NADPH + 5-10-Methenyltetrahydrofolate | cytosol | 1.5.1.5 | EGBHEG_22050 | -
5,10-Methenyltetrahydrofolate 5-hydrolase(decyclizing) | H2O + 5-10-Methenyltetrahydrofolate <-> H+ + 10-Formyltetrahydrofolate | cytosol | 3.5.4.9 | EGBHEG_22050 | -
5-methyltetrahydrofolate:NADP+ oxidoreductase | H+ + NADPH + 5-10-Methylenetetrahydrofolate -> NADP + 5-Methyltetrahydrofolate | cytosol | 1.5.1.20, 1.1.1.171 | EGBHEG_00385 | -
5-methyltetrahydrofolate:NAD+ oxidoreductase | H+ + NADH + 5-10-Methylenetetrahydrofolate -> NAD + 5-Methyltetrahydrofolate | cytosol | 1.5.1.20, 1.1.1.171 | EGBHEG_00385 | -
carbon monoxide dehydrogenase/acetyl-CoA synthase (CODH/ACS) | H+ + Acetyl-CoA + H4MPT -> CoA + CO + 5-Methyl-H4MPT | cytosol | 1.2.7.4 | EGBHEG_11615 or EGBHEG_16635 | -
carbon-monoxide,water:ferredoxin oxidoreductase | H2O + CO + 2 Oxidizedferredoxin <-> 3 H+ + CO2 + 2 Reducedferredoxin | cytosol | 1.2.7.4 | EGBHEG_11615 or EGBHEG_16635 | -
formate dehydrogenase (ferredoxin) | H+ + CO2 + 2 Reducedferredoxin -> Formate + 2 Oxidizedferredoxin | cytosol | 1.17.99.7 | EGBHEG_06460 or EGBHEG_12875 | -
Formate:tetrahydrofolate ligase (ADP-forming) | ATP + Formate + Tetrahydrofolate -> Phosphate + ADP + 10-Formyltetrahydrofolate | cytosol | 6.3.4.3 | EGBHEG_22595 | -
formate dehydrogenase (hydrogenase) | H+ + Formate -> CO2 + H2 | cytosol | 1.17.99.7 | EGBHEG_06460 or EGBHEG_12875 | -

Genes: EGBHEG_22595, EGBHEG_22050, EGBHEG_00385, EGBHEG_11615, EGBHEG_16635, EGBHEG_06460, EGBHEG_12875

Subsystem: LWP-GS